Geraniol degradation in Clostridioides difficile QCD 23m63
Subsystem of AGORA2 Clostridioides difficile QCD 23m63, a genome-scale metabolic model of Clostridioides difficile QCD 23m63, version 2.01. It holds 3 reactions and 6 genes.

1. geranyl-diphosphate diphosphate-lyase [(3R)-linalool-forming] (GDPDPL)
   Geranyl diphosphate + Water ⇌ (3R)-Linalool + Diphosphate  (cytosol)
   Genes: QAE_RS0205600 or WP_003419061.1

2. geranial:NAD+ oxidoreductase (GRNLOR)
   Water + Nicotinamide adenine dinucleotide + trans-Citral ⇌ Geranic acid + 2 proton + Nicotinamide adenine dinucleotide - reduced  (cytosol)
   Genes: KNZ77_RS16025 [WP_003422061.1] or QAE_RS0215800

3. 3-hydroxy-3-(4-methylpent-3-en-1-yl)glutaryl-CoA acetate-lyase (HMPGCOAAL)
   3-Hydroxy-3-(4-methylpent-3-en-1-yl)glutaryl-CoA ⇌ 7-Methyl-3-oxo-6-octenoyl-CoA + Acetate  (cytosol)
   Genes: QAE_RS0210980 or KNZ77_RS10975 [WP_009890428.1]

Genes: QAE_RS0205600, WP_003419061.1, KNZ77_RS16025, QAE_RS0215800, QAE_RS0210980, KNZ77_RS10975